Cardiolipin Biosynthesis CL(16:0/18:4(6Z,9Z,12Z,15Z)/16:1(9Z)/14:0) (SMP0281043)

Organism: Mus musculus
Category: Metabolite Pathway / Metabolic

Description:
Cardiolipin (CL) is an important component of the inner mitochondrial membrane where it constitutes about 20% of the total lipid composition. It is essential for the optimal function of numerous enzymes that are involved in mitochondrial energy metabolism (Wikipedia). Cardiolipin biosynthesis occurs mainly in the mitochondria, but there also exists an alternative synthesis route for CDP-diacylglycerol that takes place in the endoplasmic reticulum. This second route may supplement this pathway. All membrane-localized enzymes are coloured dark green in the image. First, dihydroxyacetone phosphate (or glycerone phosphate) from glycolysis is used by the cytosolic enzyme glycerol-3-phosphate dehydrogenase [NAD(+)] to synthesize sn-glycerol 3-phosphate. Second, the mitochondrial outer membrane enzyme glycerol-3-phosphate acyltransferase esterifies an acyl-group to the sn-1 position of sn-glycerol 3-phosphate to form 1-acyl-sn-glycerol 3-phosphate (lysophosphatidic acid or LPA). Third, the enzyme 1-acyl-sn-glycerol-3-phosphate acyltransferase converts LPA into phosphatidic acid (PA or 1,2-diacyl-sn-glycerol 3-phosphate) by esterifying an acyl-group to the sn-2 position of the glycerol backbone. PA is then transferred to the inner mitochondrial membrane to continue cardiolipin synthesis. Fourth, magnesium-dependent phosphatidate cytidylyltransferase catalyzes the conversion of PA into CDP-diacylglycerol. Fifth, CDP-diacylglycerol--glycerol-3-phosphate 3-phosphatidyltransferase synthesizes phosphatidylglycerophosphate (PGP). Sixth, phosphatidylglycerophosphatase and protein-tyrosine phosphatase dephosphorylates PGP to form phosphatidylglycerol (PG). Last, cardiolipin synthase catalyzes the synthesis of cardiolipin by transferring a phosphatidyl group from a second CDP-diacylglycerol to PG. It requires a divalent metal cation cofactor.

References:
PMID 3027100, PMID 3755721, PMID 3015943, PMID 1721057, PMID 16682971, PMID 16141072